# Amino sugar and nucleotide sugar metabolism - Streptococcus anginosus C238
KEGG pathway sanc00520
Organism: Streptococcus anginosus C238 (Prokaryotes > Bacteria > Bacilli > Streptococcus)
Derived from the reference map by orthology, which does not show that the pathway is active here.
Class: Metabolism > Glycan biosynthesis and metabolism

[UDP-MurNAc biosynthesis, Fru-6P => UDP-MurNAc (module M00995, complete in this genome)]
Step 1: D-Fructose 6-phosphate => D-Glucosamine 6-phosphate. L-Glutamine + D-Fructose 6-phosphate <=> L-Glutamate + D-Glucosamine 6-phosphate (R00768, EC 2.6.1.16). Catalysed by glutamine---fructose-6-phosphate transaminase (isomerizing): glmS (SANR_0232).
Step 2: D-Glucosamine 6-phosphate <=> alpha-D-Glucosamine 1-phosphate. alpha-D-Glucosamine 1-phosphate <=> D-Glucosamine 6-phosphate (R02060, EC 5.4.2.10). Catalysed by phosphoglucosamine mutase: glmM (SANR_0725).
Step 3: alpha-D-Glucosamine 1-phosphate => N-Acetyl-alpha-D-glucosamine 1-phosphate. Acetyl-CoA + alpha-D-Glucosamine 1-phosphate <=> CoA + N-Acetyl-alpha-D-glucosamine 1-phosphate (R05332, EC 2.3.1.157). Catalysed by bifunctional UDP-N-acetylglucosamine pyrophosphorylase / glucosamine-1-phosphate N-acetyltransferase: glmU (SANR_0531).
Step 4: N-Acetyl-alpha-D-glucosamine 1-phosphate => UDP-N-acetyl-alpha-D-glucosamine. UTP + N-Acetyl-alpha-D-glucosamine 1-phosphate <=> Diphosphate + UDP-N-acetyl-alpha-D-glucosamine (R00416, EC 2.7.7.23). Catalysed by bifunctional UDP-N-acetylglucosamine pyrophosphorylase / glucosamine-1-phosphate N-acetyltransferase: glmU.
Step 5: UDP-N-acetyl-alpha-D-glucosamine => UDP-N-acetyl-3-(1-carboxyvinyl)-D-glucosamine. Phosphoenolpyruvate + UDP-N-acetyl-alpha-D-glucosamine <=> UDP-N-acetyl-3-(1-carboxyvinyl)-D-glucosamine + Orthophosphate (R00660, EC 2.5.1.7). Catalysed by UDP-N-acetylglucosamine 1-carboxyvinyltransferase: murA1 (SANR_0649), murA (SANR_0948).
Step 6: UDP-N-acetyl-3-(1-carboxyvinyl)-D-glucosamine => UDP-N-acetylmuramate. UDP-N-acetylmuramate + NAD+ <=> UDP-N-acetyl-3-(1-carboxyvinyl)-D-glucosamine + NADH + H+ (R03191, EC 1.3.1.98). Catalysed by UDP-N-acetylmuramate dehydrogenase: murB (SANR_0745). Alternatively: UDP-N-acetylmuramate + NADP+ <=> UDP-N-acetyl-3-(1-carboxyvinyl)-D-glucosamine + NADPH + H+ (R03192, EC 1.3.1.98). Catalysed by UDP-N-acetylmuramate dehydrogenase: murB.

[UDP-Glc biosynthesis, Glc => UDP-Glc (module M00549, complete in this genome)]
Step 1: alpha-D-Glucose => alpha-D-Glucose 6-phosphate. ATP + alpha-D-Glucose <=> ADP + alpha-D-Glucose 6-phosphate (R01786, EC 2.7.1.2). Catalysed by glucokinase: glcK (SANR_1125).
Step 2: alpha-D-Glucose 6-phosphate <=> D-Glucose 1-phosphate. D-Glucose 1-phosphate <=> alpha-D-Glucose 6-phosphate (R00959, EC 5.4.2.2). Catalysed by phosphoglucomutase: pgm (SANR_1220), SANR_0791.
Step 3: D-Glucose 1-phosphate <=> UDP-glucose. UTP + D-Glucose 1-phosphate <=> Diphosphate + UDP-glucose (R00289, EC 2.7.7.9). Catalysed by UTP--glucose-1-phosphate uridylyltransferase: galU (SANR_1886).

[UDP-Gal biosynthesis, Gal => UDP-Gal (module M00554, complete in this genome)]
Step 1: alpha-D-Galactose => alpha-D-Galactose 1-phosphate. ATP + alpha-D-Galactose <=> ADP + alpha-D-Galactose 1-phosphate (R01092, EC 2.7.1.6). Catalysed by galactokinase: galK (SANR_1146).
Step 2: alpha-D-Galactose 1-phosphate <=> UDP-alpha-D-galactose. UDP-glucose + alpha-D-Galactose 1-phosphate <=> D-Glucose 1-phosphate + UDP-alpha-D-galactose (R00955, EC 2.7.7.12). Catalysed by UDPglucose--hexose-1-phosphate uridylyltransferase: SANR_1145.

[Further reactions]
D-Fructose 6-phosphate <=> D-Mannose 6-phosphate. D-Mannose 6-phosphate <=> D-Fructose 6-phosphate (R00772, EC 5.3.1.8). Catalysed by mannose-6-phosphate isomerase: manA (SANR_1663).
UDP-glucose <=> UDP-alpha-D-galactose (R00291, EC 5.1.3.2). Catalysed by UDP-glucose 4-epimerase: galE (SANR_0667), galE1 (SANR_2114).
D-Glucosamine 6-phosphate => D-Fructose 6-phosphate. D-Glucosamine 6-phosphate + H2O <=> D-Fructose 6-phosphate + Ammonia (R00765, EC 3.5.99.6). Catalysed by glucosamine-6-phosphate deaminase: nagB (SANR_0580).
N-Acetyl-D-mannosamine 6-phosphate <=> N-Acetyl-D-glucosamine 6-phosphate. N-Acetyl-D-glucosamine 6-phosphate <=> N-Acetyl-D-mannosamine 6-phosphate (R02087, EC 5.1.3.9). Catalysed by N-acylglucosamine-6-phosphate 2-epimerase: nanE (SANR_0084).
N-Acetyl-D-glucosamine 6-phosphate => D-Glucosamine 6-phosphate. N-Acetyl-D-glucosamine 6-phosphate + H2O <=> D-Glucosamine 6-phosphate + Acetate (R02059, EC 3.5.1.25). Catalysed by N-acetylglucosamine-6-phosphate deacetylase: nagA (SANR_0337).
N-Acetylmuramic acid 6-phosphate <=> N-Acetyl-D-glucosamine 6-phosphate. (R)-Lactate + N-Acetyl-D-glucosamine 6-phosphate <=> N-Acetylmuramic acid 6-phosphate + H2O (R08555, EC 4.2.1.126). Catalysed by N-acetylmuramic acid 6-phosphate etherase: SANR_0094.
alpha-D-Glucose 6-phosphate <=> beta-D-Fructose 6-phosphate (R02740, EC 5.3.1.9). Catalysed by glucose-6-phosphate isomerase: pgi (SANR_1927).
alpha-D-Glucose 6-phosphate <=> D-Fructose 6-phosphate (R13199, EC 5.3.1.9). Catalysed by glucose-6-phosphate isomerase: pgi.
D-Glucose 1-phosphate <=> ADP-glucose. ATP + D-Glucose 1-phosphate <=> Diphosphate + ADP-glucose (R00948, EC 2.7.7.27). Catalysed by glucose-1-phosphate adenylyltransferase: glgC (SANR_0636), glgD (SANR_0637).
D-Mannose => D-Mannose 6-phosphate. Protein N(pi)-phospho-L-histidine + D-Mannose <=> Protein histidine + D-Mannose 6-phosphate (R02630, EC 2.7.1.191). Catalysed by mannose PTS system EIIA component: SANR_0072; mannose PTS system EIIAB component: manL (SANR_0315); mannose PTS system EIIC component: SANR_0070, SANR_0265, manM (SANR_0314); mannose PTS system EIID component: SANR_0071, manN (SANR_0313).
D-Fructose => D-Fructose 6-phosphate. ATP + D-Fructose <=> ADP + D-Fructose 6-phosphate (R00760, EC 2.7.1.4). Catalysed by fructokinase: scrK (SANR_1673).
D-Glucose => alpha-D-Glucose 6-phosphate. Protein N(pi)-phospho-L-histidine + D-Glucose <=> Protein histidine + alpha-D-Glucose 6-phosphate (R02738, EC 2.7.1.199). Catalysed by maltose/glucose PTS system EIICB component: SANR_1989.

[Other genes on the map]
SANR_0089: putative N-acetylneuraminate lyase [K01639; EC 4.1.3.3]

[Modules complete in this genome]
UDP-Glc biosynthesis, Glc => UDP-Glc (M00549)
UDP-Gal biosynthesis, Gal => UDP-Gal (M00554)
UDP-GlcNAc biosynthesis, prokaryotes, Fru-6P => UDP-GlcNAc (M00909)
UDP-MurNAc biosynthesis, Fru-6P => UDP-MurNAc (M00995)
